Tryptophan metabolism in Lactobacillus delbrueckii subsp. bulgaricus
Subsystem of Lactobacillus delbrueckii subsp. bulgaricus strain ND04 (Tjmoutinho/Lactobacillus), a genome-scale metabolic model of Lactobacillus delbrueckii subsp. bulgaricus. It holds 5 reactions and 3 genes.
The model file names no subsystems; reactions are grouped by the subsystem or pathway that their identifiers have in BiGG, VMH, KEGG or MetaCyc, so a group may be only a fragment of its pathway.

reaction | equation | compartment | EC | gene rule | PMID
5-Hydroxykynurenamine decarboxy-lyase | CO2 + 5-Hydroxykynurenamine <-> H+ + 5-Hydroxykynurenine | cytosol | 4.1.1.28 | 1585_._25_._peg_._596 or 1585_._25_._peg_._597 | -
L-Tryptophan decarboxy-lyase | L-Tryptophan + H+ -> CO2 + Tryptamine | cytosol | 4.1.1.105, 4.1.1.28 | 1585_._25_._peg_._596 or 1585_._25_._peg_._597 | -
rxn03366 | H2O + NADP + 5-(2'-Formylethyl)-4,6-dihydroxypicolinate <-> NADPH + 2 H+ + 5-(2'-Carboxyethyl)-4,6-dihydroxypicolinate | cytosol | 1.2.1.- | 1585_._25_._peg_._1782 | -
rxn03365 | H2O + NAD + 5-(2'-Formylethyl)-4,6-dihydroxypicolinate <-> NADH + 2 H+ + 5-(2'-Carboxyethyl)-4,6-dihydroxypicolinate | cytosol | 1.2.1.- | 1585_._25_._peg_._1782 | -
5-Hydroxy-L-tryptophan decarboxy-lyase | H+ + 5-Hydroxy-L-tryptophan <-> CO2 + Serotonin | cytosol | 4.1.1.28 | 1585_._25_._peg_._596 or 1585_._25_._peg_._597 | -